CoA synthesis in Enterococcus faecalis SF21520
Subsystem of AGORA2 Enterococcus faecalis SF21520, a genome-scale metabolic model of Enterococcus faecalis SF21520, version 2.01. It holds 11 reactions and 13 genes.

1. acyl-carrier protein synthase (ACPS1), EC 2.7.8.7
   apoprotein + Coenzyme A => acyl carrier protein + proton + adenosine 3,5-bismonophosphate(4-)  (cytosol)
   Genes: WQ3_RS08595
   MetaNetX MNXR81542

2. 3-methyl-2-oxobutanoate hydroxymethyltransferase (MOHMT), EC 2.1.2.11
   3-methyl-2-oxobutanoate + Water + 5,10-Methylenetetrahydrofolate => 2-Dehydropantoate + 5,6,7,8-Tetrahydrofolate  (cytosol)
   Genes: 1169313.3.1794.peg or 1169313.3.1810.peg
   MetaNetX MNXR3626

3. 2-dehydropantoate 2-reductase (DPR), EC 1.1.1.169
   2-Dehydropantoate + proton + Nicotinamide adenine dinucleotide phosphate - reduced => Nicotinamide adenine dinucleotide phosphate + (R)-Pantoate  (cytosol)
   Genes: 1169313.3.1597.peg or 1169313.3.2179.peg

4. pantothenate synthase (PANTS), EC 6.3.2.1
   beta-alanine + ATP + (R)-Pantoate => AMP + proton + (R)-Pantothenate + Diphosphate  (cytosol)
   Genes: 1169313.3.1790.peg or 1169313.3.1791.peg
   MetaNetX MNXR4088

5. Pantothenate Kinase (PNTK), EC 2.7.1.33
   ATP + (R)-Pantothenate => D-4-Phosphopantothenate + ADP + proton  (cytosol)
   Genes: 1169313.3.176_7.peg
   Rhea 16376; KEGG R03018; MetaNetX MNXR103050

6. Phosphopantothenate-Cysteine Ligase (PPNCL3), EC 6.3.2.-, 6.3.2.5
   D-4-Phosphopantothenate + ATP + L-cysteine => N-((R)-4-Phosphopantothenoyl)-L-cysteine + AMP + proton + Diphosphate  (cytosol)
   Genes: WQ3_RS16315
   Rhea 25159; KEGG R04230; MetaNetX MNXR103120

7. Phosphopantothenoylcysteine Decarboxylase (PPCDC), EC 4.1.1.36
   N-((R)-4-Phosphopantothenoyl)-L-cysteine + proton => Carbon dioxide + Pantetheine 4-phosphate  (cytosol)
   Genes: 1169313.3.2342.peg
   Rhea 16796; KEGG R03269; MetaNetX MNXR103098

8. Phosphopantetheine Adenylyltransferase (Ec 2.7.7.3) (PTPAT)
   ATP + proton + Pantetheine 4-phosphate => Dephospho-CoA + Diphosphate  (cytosol)
   Genes: 1169313.3.2185_15.peg
   MetaNetX MNXR4514

9. Dephospho Coenzyme A Kinase (DPCOAK), EC 2.7.1.24
   ATP + Dephospho-CoA => ADP + Coenzyme A + proton  (cytosol)
   Genes: 1169313.3.850_12.peg
   Rhea 18248; KEGG R00130; MetaNetX MNXR97762

10. ATP:Pantothenate 4-Phosphotransferase (r0578), EC 2.7.1.33
   ATP + pantetheine <=> ADP + proton + Pantetheine 4-phosphate  (cytosol)
   Genes: 1169313.3.176_7.peg
   MetaNetX MNXR5843

11. (R)-4-Phosphopantothenate:L-Cysteine Ligase Ec:6.3.2.5 (r0671)
   D-4-Phosphopantothenate + CTP + L-cysteine => N-((R)-4-Phosphopantothenoyl)-L-cysteine + CMP + proton + Diphosphate  (cytosol)
   Genes: 1169313.3.2341.peg
   MetaNetX MNXR4400